One subsystem of Nostoc-punctiforme (paromita98/RECONSTRUCTION-OF-GENOME-SCALE-METABOLIC-MODEL), a genome-scale metabolic model of Nostoc punctiforme: 5 reactions and 2 genes.

reaction | equation | compartment | EC | gene rule | PMID
Glycolate:NADP+ oxidoreductase | NADP + Glycolate <=> H+ + Glyoxalate + NADPH | cytosol | 1.1.1.26 | NC_010628_1_7270414_7271361 | -
Glycolate:NAD+ oxidoreductase | NAD + Glycolate => H+ + Glyoxalate + NADH | cytosol | 1.1.1.26 | NC_010628_1_7270414_7271361 | -
D-Glycerate:NAD+ 2-oxidoreductase | NAD + Glycerate <=> H+ + NADH + Hydroxypyruvate | cytosol | 1.1.1.26 | - | -
L-Arabinono-1,4-lactone lactonohydrolase | H2O + L-Arabinono-1,4-lactone <=> H+ + L-Arabinonate | cytosol | 3.1.1.15 | - | -
L-Arabinonate hydro-lyase | L-Arabinonate => H2O + 2-Dehydro-3-deoxy-L-pentonate | cytosol | 4.2.1.25 | NC_010628_1_4774024_4772336 | -

Genes: NC_010628_1_7270414_7271361, NC_010628_1_4774024_4772336

Subsystem: L-arabinose degradation IV